Transport, Peroxisomal in Saccharomyces cerevisiae S288C
Subsystem of Results_151015_negative_control_0.25_iMM904_NADcorrected_1127_FTHFLm_g_m_n_c (tlawrence3/Tasmanian-Devil), a genome-scale metabolic model of Saccharomyces cerevisiae S288C. It holds 5 reactions.
The model file names no subsystems; reactions are grouped by the subsystem or pathway that their identifiers have in BiGG, VMH, KEGG or MetaCyc, so a group may be only a fragment of its pathway.

1. Cystathione peroxisomal transport
   L_Cystathionine [cytosol] ⇌ L_Cystathionine [peroxisome]

2. Homocysteine peroxisomal transport via proton symport
   L_Homocysteine [cytosol] ⇌ L_Homocysteine [peroxisome]

3. Malateoxaloacetate shuttle
   L_Malate [peroxisome] + Oxaloacetate [cytosol] ⇌ L_Malate [cytosol] + Oxaloacetate [peroxisome]

4. Oxidized thioredoxin peroxisomal transport via diffusion
   Oxidized_thioredoxin [cytosol] ⇌ Oxidized_thioredoxin [peroxisome]

5. Reduced thioredoxin peroxisomal transport via diffusion
   Reduced_thioredoxin [cytosol] ⇌ Reduced_thioredoxin [peroxisome]